Glyoxylate and dicarboxylate metabolism in Campylobacter coli LMG 23342
Subsystem of AGORA2 Campylobacter coli LMG 23342, a genome-scale metabolic model of Campylobacter coli LMG 23342, version 2.01. It holds 5 reactions and 5 genes.

1. Formate Dehydrogenase, EC 1.2.1.2
   Formate + NAD+ => CO2 + NADH  (cytosol)
   Genes: CCO78_RS02690

2. Glycolate oxidase, EC 1.1.3.15
   glycolate + O2 => glyoxylate + Hydrogen peroxide  (cytosol)
   Genes: CCO78_RS03595

3. Glyoxylate:NADP+ oxidoreductase (CoA-oxalylating)
   CoA + glyoxylate + NADP+ <=> NADPH + oxalyl-CoA  (cytosol)
   Genes: WP_002784096.1 or fdh3B [WP_002779352.1] or WP_002831332.1

4. (S)-2-Hydroxy-acid:oxygen 2-oxidoreductase
   O2 + (S)-2-Hydroxy acid <=> 2-Oxocarboxylate + Hydrogen peroxide  (cytosol)
   Genes: CCO78_RS03595

5. lacaldehyde reductase (S-propane-1,2-diol forming), EC 1.1.1.77
   H+ + (S)-lactaldehyde + NADH <=> (S)-propane-1,2-diol + NAD+  (cytosol)